One subsystem of Gut microbiome atlas model msp_0845, a genome-scale metabolic model of [Clostridium] sp. CAG:440 (metagenomic species pangenome msp_0845): 6 reactions.
The model file names no subsystems; reactions are grouped by the subsystem or pathway that their identifiers have in BiGG, VMH, KEGG or MetaCyc, so a group may be only a fragment of its pathway.

1. 4-hydroxybenzoate,NADH:oxygen oxidoreductase (3-hydroxylating), EC 1.14.13.2, 1.14.13.33
   NADPH + O2 + H+ + 4-Hydroxybenzoate -> H2O + NADP + Protocatechuate  (cytosol)

2. Protocatechuate:oxygen 3,4-oxidoreductase (decyclizing), EC 1.13.11.3
   O2 + Protocatechuate -> 2 H+ + 3-Carboxy-cis,cis-muconate  (cytosol)

3. 2-Carboxy-2,5-dihydro-5-oxofuran-2-acetate lyase (decyclizing), EC 5.5.1.2
   4-Carboxymuconolactone <-> H+ + 3-Carboxy-cis,cis-muconate  (cytosol)

4. 4-Carboxymuconolactone carboxy-lyase, EC 4.1.1.44
   H+ + 4-Carboxymuconolactone <-> CO2 + 3-oxoadipate-enol-lactone  (cytosol)

5. 4-Carboxymethylbut-3-en-4-olide enol-lactonohydrolase, EC 3.1.1.24
   H2O + 3-oxoadipate-enol-lactone -> H+ + 3-Oxoadipate  (cytosol)

6. Succinyl-CoA:3-oxoadipate CoA-transferase, EC 2.8.3.6
   Succinyl-CoA + 3-Oxoadipate <-> Succinate + 3-Oxoadipyl-CoA  (cytosol)

Subsystem: Benzoate degradation